GCF_000020425.1-checkpoint (canc1993/cheshire-gapfilling): NAD Metabolism
Organism: an organism or community that the file does not name
4 reactions and 2 genes.
The model file names no subsystems; reactions are grouped by the subsystem or pathway that their identifiers have in BiGG, VMH, KEGG or MetaCyc, so a group may be only a fragment of its pathway.

reaction | equation | compartment | EC | gene rule | PMID
NADS2: Nicotinate-mononucleotide adenylyltransferase | ATP + Deamino-NAD+ + L-Glutamine + H2O -> AMP + L-Glutamate + H+ + NAD+ + Diphosphate | cytosol | 6.3.5.1 | WP_012578017.1 | -
NMNHYD: Nicotinamide ribonucleotide phosphohydrolase | H2O + NMN -> Phosphate + N Ribosylnicotinamide C11H15N2O5 | cytosol | 3.1.3.5 | WP_012578425.1 | -
NICRNS: Nicotinate D-ribonucleotide synthase (ATP) | ATP + Nicotinate D-ribonucleoside -> ADP + H+ + Nicotinate D-ribonucleotide | cytosol | 2.7.1.173 | WP_012578425.1 | -
NT5C: 5'-nucleotidase | H2O + Nicotinate D-ribonucleotide -> Phosphate + Nicotinate D-ribonucleoside | cytosol | 3.1.3.5 | - | -